One subsystem of Path2Models BMID000000142636, a genome-scale metabolic model of Corynebacterium pseudotuberculosis 258: 1 reaction and 3 genes.
The model assigns no subsystems; reactions are grouped by the KEGG pathway of their KEGG reaction, so a group may be only a fragment of its pathway. Arrows are two-way because the pipeline did not curate directions.

1. Urea amidohydrolase, EC 3.5.1.5
   2 H(+) + urea + H2O <-> CO(2) + 2 NH4(+)  (intracellular)
   Genes: Cp258_1937 or Cp258_1938 or Cp258_1939
   KEGG R00131

Subsystem: Atrazine degradation